One subsystem of BR_RA (itsamit/BovineGut), a genome-scale metabolic model of an organism or community that the file does not name: 37 reactions and 37 genes.
The model file names no subsystems; reactions are grouped by the subsystem or pathway that their identifiers have in BiGG, VMH, KEGG or MetaCyc, so a group may be only a fragment of its pathway.

1. L Cysteine hydrogen sulfide lyase deaminating pyruvate forming, EC 4.1.99.1, 4.4.1.1, 4.4.1.28
   H2O + L-Cysteine -> NH3 + Pyruvate + H+ + H2S  (c0br)
   Genes: fig|6666666.1104739.peg.751 or fig|6666666.1104739.peg.719

2. O4 succinyl L homoserine hydrogen sulfide S 3 amino 3 carboxypropyltransferase, EC 2.5.1.-, 2.5.1.48
   H2S + O-Succinyl-L-homoserine -> Succinate + Homocysteine  (c0br)
   Genes: fig|6666666.1104739.peg.854 or fig|6666666.1104739.peg.1229 or fig|6666666.1104739.peg.11

3. O-Succinyl-L-homoserine succinate-lyase (adding cysteine), EC 2.5.1.48, 4.2.99.9
   L-Cysteine + O-Succinyl-L-homoserine <-> (2R)-2-azaniumyl-4-{[(2R)-2-azaniumyl-2-carboxylatoethyl]sulfanyl}butanoate + Succinate + H+  (c0br)

4. L-cystathionine L-homocysteine-lyase (deaminating; pyruvate-forming), EC 4.4.1.8
   H2O + (2R)-2-azaniumyl-4-{[(2R)-2-azaniumyl-2-carboxylatoethyl]sulfanyl}butanoate -> NH3 + Pyruvate + Homocysteine  (c0br)

5. 5 Methyltetrahydropteroyltri L glutamate L homocysteine S methyltransferase, EC 2.1.1.14
   Homocysteine + 5-Methyltetrahydropteroyltri-L-glutamate <-> L-Methionine + Tetrahydropteroyltri-L-glutamate  (c0br)
   Genes: fig|6666666.1104739.peg.233

6. ATP L methionine S adenosyltransferase, EC 2.5.1.6
   H2O + ATP + L-Methionine -> Phosphate + PPi + S-Adenosyl-L-methionine + H+  (c0br)
   Genes: fig|6666666.1104739.peg.740 or fig|6666666.1104739.peg.800 or fig|6666666.1104739.peg.1231

7. S-adenosyl-L-methionine:premithramycin-A3' C-methyltransferase, EC 2.1.1.-
   S-Adenosyl-L-methionine -> S-Adenosyl-homocysteine + H+  (c0br)

8. S-Adenosyl-L-homocysteine homocysteinylribohydrolase, EC 3.2.2.9
   H2O + S-Adenosyl-homocysteine <-> Adenine + S-Ribosylhomocysteine  (c0br)
   Genes: (fig|6666666.1104739.peg.993) and (fig|6666666.1104739.peg.993)

9. Methylthioadenosine methylthioribohydrolase, EC 3.2.2.16, 3.2.2.9
   5-Methylthioadenosine + H2O <-> Adenine + 5-Methylthio-D-ribose  (c0br)
   Genes: (fig|6666666.1104739.peg.993) and (fig|6666666.1104739.peg.993)

10. S-methyl-5'-thioadenosine:phosphate S-methyl-5-thio-alpha-D-ribosyl-transferase, EC 2.4.2.28
   Phosphate + 5-Methylthioadenosine <-> methylthioribose-1-phosphate + Adenine  (c0br)

11. 5-Methylthio-5-deoxy-D-ribose-1-phosphate ketol-isomerase, EC 5.3.1.23
   methylthioribose-1-phosphate <-> methylthioribulose-1-phosphate  (c0br)

12. 5-Methyltetrahydrofolate:L-homocysteine S-methyltransferase, EC 2.1.1.13
   L-Methionine + Tetrahydrofolate <-> Homocysteine + 5-Methyltetrahydrofolate  (c0br)
   Genes: unknown gene

13. L-methionine methanethiol-lyase (deaminating;2-oxobutanoate-forming), EC 4.4.1.11
   H2O + L-Methionine -> MTTL + NH3 + 2-Oxobutyrate  (c0br)

14. O acetyl L homoserine hydrogen sulfide S 3 amino 3 carboxypropyltransferase, EC 2.5.1.49, 4.2.99.10
   H2S + O-Acetyl-L-homoserine -> Acetate + Homocysteine  (c0br)
   Genes: fig|6666666.1104739.peg.854 or fig|6666666.1104739.peg.1229 or fig|6666666.1104739.peg.11

15. Acetyl-CoA:L-homoserine O-acetyltransferase, EC 2.3.1.31
   Acetyl-CoA + L-Homoserine -> CoA + O-Acetyl-L-homoserine  (c0br)
   Genes: fig|6666666.1104739.peg.311

16. O acetyl L homoserine acetate lyase L homocysteine forming
   H2S2O3 + O-Acetyl-L-homoserine + trdrd -> Sulfite + Acetate + H+ + Homocysteine + trdox  (c0br)
   Genes: fig|6666666.1104739.peg.11 or fig|6666666.1104739.peg.1229 or fig|6666666.1104739.peg.854

17. 3-Mercaptolactate:NAD+ oxidoreductase, EC 1.1.1.27
   3-Mercaptolactate + NAD <-> Mercaptopyruvate + NADH + H+  (c0br)
   Genes: fig|6666666.1104739.peg.590

18. Succinyl-CoA:L-homoserine O-succinyltransferase, EC 2.3.1.46
   Succinyl-CoA + L-Homoserine -> CoA + O-Succinyl-L-homoserine  (c0br)
   Genes: fig|6666666.1104739.peg.1406

19. S-Adenosylmethioninamine:putrescine 3-aminopropyltransferase, EC 2.5.1.16
   S-Adenosylmethioninamine + Putrescine <-> H+ + 5-Methylthioadenosine + Spermidine  (c0br)

20. acetyl CoA L serine O acetyltransferase, EC 2.3.1.30
   Acetyl-CoA + L-Serine -> CoA + O-Acetyl-L-serine  (c0ra)
   Genes: fig|6666666.1104744.peg.2380 or fig|6666666.1104744.peg.2744

21. O3 acetyl L serine hydrogen sulfide 2 amino 2 carboxyethyltransferase, EC 2.5.1.47, 2.5.1.65
   H2S + O-Acetyl-L-serine -> Acetate + L-Cysteine  (c0ra)
   Genes: fig|6666666.1104744.peg.88 or fig|6666666.1104744.peg.2106 or fig|6666666.1104744.peg.2042

22. L Cysteine hydrogen sulfide lyase deaminating pyruvate forming, EC 4.1.99.1, 4.4.1.1, 4.4.1.28
   H2O + L-Cysteine -> NH3 + Pyruvate + H+ + H2S  (c0ra)
   Genes: fig|6666666.1104744.peg.2629

23. 3-Mercaptopyruvate:cyanide sulfurtransferase, EC 2.8.1.2
   Mercaptopyruvate + Sulfite <-> Pyruvate + H2S2O3  (c0ra)
   Genes: fig|6666666.1104744.peg.1836

24. O acetyl L homoserine acetate lyase L homocysteine forming
   O-Acetyl-L-homoserine + H2S2O3 + trdrd -> Acetate + H+ + Sulfite + Homocysteine + trdox  (c0ra)
   Genes: fig|6666666.1104744.peg.2889 or fig|6666666.1104744.peg.675 or fig|6666666.1104744.peg.2802 or fig|6666666.1104744.peg.3182

25. 5 Methyltetrahydropteroyltri L glutamate L homocysteine S methyltransferase, EC 2.1.1.14
   Homocysteine + 5-Methyltetrahydropteroyltri-L-glutamate <-> L-Methionine + Tetrahydropteroyltri-L-glutamate  (c0ra)
   Genes: fig|6666666.1104744.peg.2632

26. ATP L methionine S adenosyltransferase, EC 2.5.1.6
   H2O + ATP + L-Methionine <-> Phosphate + PPi + S-Adenosyl-L-methionine + H+  (c0ra)
   Genes: fig|6666666.1104744.peg.3320

27. S adenosyl L methionine carboxy lyase 5 deoxy 5 adenosyl3 aminopropylmethylsulfonium forming, EC 4.1.1.50
   S-Adenosyl-L-methionine + H+ -> CO2 + S-Adenosylmethioninamine  (c0ra)
   Genes: fig|6666666.1104744.peg.1339

28. S-Adenosylmethioninamine:putrescine 3-aminopropyltransferase, EC 2.5.1.16
   S-Adenosylmethioninamine + Putrescine -> Spermidine + H+ + 5-Methylthioadenosine  (c0ra)
   Genes: fig|6666666.1104744.peg.1346

29. Methylthioadenosine methylthioribohydrolase, EC 3.2.2.16, 3.2.2.9
   5-Methylthioadenosine + H2O <-> Adenine + 5-Methylthio-D-ribose  (c0ra)
   Genes: (fig|6666666.1104744.peg.3396 or fig|6666666.1104744.peg.1739) and (fig|6666666.1104744.peg.3396 or fig|6666666.1104744.peg.1739)

30. S-Adenosyl-L-homocysteine homocysteinylribohydrolase, EC 3.2.2.9
   H2O + S-Adenosyl-homocysteine <-> Adenine + S-Ribosylhomocysteine  (c0ra)
   Genes: (fig|6666666.1104744.peg.1739 or fig|6666666.1104744.peg.3396) and (fig|6666666.1104744.peg.3396 or fig|6666666.1104744.peg.1739)

31. 5-Methyltetrahydrofolate:L-homocysteine S-methyltransferase, EC 2.1.1.13
   Homocysteine + 5-Methyltetrahydrofolate <-> L-Methionine + Tetrahydrofolate  (c0ra)
   Genes: fig|6666666.1104744.peg.4027 or fig|6666666.1104744.peg.4028

32. S-Adenosyl-L-homocysteine hydrolase, EC 3.3.1.1
   H2O + S-Adenosyl-homocysteine <-> Homocysteine + Adenosine  (c0ra)
   Genes: fig|6666666.1104744.peg.2968 or fig|6666666.1104744.peg.982

33. O4 succinyl L homoserine hydrogen sulfide S 3 amino 3 carboxypropyltransferase, EC 2.5.1.-, 2.5.1.48
   O-Succinyl-L-homoserine + H2S -> Succinate + Homocysteine  (c0ra)
   Genes: fig|6666666.1104744.peg.3182 or fig|6666666.1104744.peg.2889 or fig|6666666.1104744.peg.2802 or fig|6666666.1104744.peg.675

34. O acetyl L homoserine hydrogen sulfide S 3 amino 3 carboxypropyltransferase, EC 2.5.1.49, 4.2.99.10
   H2S + O-Acetyl-L-homoserine -> Acetate + Homocysteine  (c0ra)
   Genes: fig|6666666.1104744.peg.3182 or fig|6666666.1104744.peg.675 or fig|6666666.1104744.peg.2802 or fig|6666666.1104744.peg.2889

35. Acetyl-CoA:L-homoserine O-acetyltransferase, EC 2.3.1.31
   Acetyl-CoA + L-Homoserine -> CoA + O-Acetyl-L-homoserine  (c0ra)
   Genes: fig|6666666.1104744.peg.2242

36. Succinyl-CoA:L-homoserine O-succinyltransferase, EC 2.3.1.46
   Succinyl-CoA + L-Homoserine -> CoA + O-Succinyl-L-homoserine  (c0ra)
   Genes: fig|6666666.1104744.peg.2621 or fig|6666666.1104744.peg.2208

37. L-cystathionine L-homocysteine-lyase (deaminating; pyruvate-forming), EC 4.4.1.8
   H2O + (2R)-2-azaniumyl-4-{[(2R)-2-azaniumyl-2-carboxylatoethyl]sulfanyl}butanoate -> NH3 + Pyruvate + Homocysteine  (c0ra)

Genes: fig|6666666.1104739.peg.993, fig|6666666.1104739.peg.854, fig|6666666.1104739.peg.1229, fig|6666666.1104739.peg.11, fig|6666666.1104739.peg.233, fig|6666666.1104739.peg.751, fig|6666666.1104739.peg.719, fig|6666666.1104739.peg.740, fig|6666666.1104739.peg.800, fig|6666666.1104739.peg.1231, fig|6666666.1104739.peg.311, fig|6666666.1104739.peg.590, fig|6666666.1104739.peg.1406, fig|6666666.1104744.peg.2380, fig|6666666.1104744.peg.2744, fig|6666666.1104744.peg.3396, fig|6666666.1104744.peg.1739, fig|6666666.1104744.peg.88, fig|6666666.1104744.peg.2106, fig|6666666.1104744.peg.2042, fig|6666666.1104744.peg.3182, fig|6666666.1104744.peg.2889, fig|6666666.1104744.peg.2802, fig|6666666.1104744.peg.675, fig|6666666.1104744.peg.2632, fig|6666666.1104744.peg.2629, fig|6666666.1104744.peg.3320, fig|6666666.1104744.peg.1836, fig|6666666.1104744.peg.2242, fig|6666666.1104744.peg.4027, fig|6666666.1104744.peg.4028, fig|6666666.1104744.peg.1346, fig|6666666.1104744.peg.2968, fig|6666666.1104744.peg.982, fig|6666666.1104744.peg.2621, fig|6666666.1104744.peg.2208, fig|6666666.1104744.peg.1339

Subsystem: Cysteine and methionine metabolism